4-hydroxyphenylpyruvate biosynthesis in an organism or community that the file does not name
Subsystem of B22L (wtscott31/megasphaera-mjr8396c-gem), a genome-scale metabolic model of an organism or community that the file does not name. It holds 12 reactions and 2 genes.

1. methionine aminotransferase (rxn11208_c0), EC 2.6.1.1, 2.6.1.57, 2.6.1.5, 2.6.1.27
   L-Tyrosine + 4-methylthio 2-oxobutyrate ⇌ L-Methionine + p-hydroxyphenylpyruvate  (cytosol)
   Genes: NZ_CP007443_1_206 or NZ_CP007443_1_255

2. 2-keto-4-methylthiobutyrate transamination (rxn05108_c0), EC 2.6.1.1, 2.6.1.57, 2.6.1.27
   L-Glutamate + 4-methylthio 2-oxobutyrate ⇌ 2-Oxoglutarate + L-Methionine  (cytosol)
   Genes: NZ_CP007443_1_206 or NZ_CP007443_1_255
   KEGG R07396; MetaNetX MNXR95923

3. L-Aspartate:2-oxoglutarate aminotransferase (rxn00260_c0), EC 2.6.1.1, 2.6.1.57, 2.6.1.27
   2-Oxoglutarate + L-Aspartate ⇌ L-Glutamate + Oxaloacetate  (cytosol)
   Genes: NZ_CP007443_1_206 or NZ_CP007443_1_255
   KEGG R00355; MetaNetX MNXR96079

4. L-Tryptophan:2-oxoglutarate aminotransferase (rxn00483_c0), EC 2.6.1.1, 2.6.1.57, 2.6.1.27
   2-Oxoglutarate + L-Tryptophan ⇌ L-Glutamate + Indolepyruvate  (cytosol)
   Genes: NZ_CP007443_1_206 or NZ_CP007443_1_255
   KEGG R00684; MetaNetX MNXR104947

5. L-Phenylalanine:2-oxoglutarate aminotransferase (rxn00493_c0), EC 2.6.1.1, 2.6.1.57, 2.6.1.27
   2-Oxoglutarate + L-Phenylalanine ⇌ L-Glutamate + Phenylpyruvate  (cytosol)
   Genes: NZ_CP007443_1_206 or NZ_CP007443_1_255
   MetaNetX MNXR102631

6. L-Tyrosine:2-oxoglutarate aminotransferase (rxn00527_c0), EC 2.6.1.1, 2.6.1.57, 2.6.1.27
   2-Oxoglutarate + L-Tyrosine ⇌ L-Glutamate + p-hydroxyphenylpyruvate  (cytosol)
   Genes: NZ_CP007443_1_206 or NZ_CP007443_1_255
   KEGG R00734; MetaNetX MNXR105000

7. L-Cysteine:2-oxoglutarate aminotransferase (rxn00647_c0), EC 2.6.1.1, 2.6.1.57, 2.6.1.27
   2-Oxoglutarate + L-Cysteine ⇌ L-Glutamate + Mercaptopyruvate  (cytosol)
   Genes: NZ_CP007443_1_206 or NZ_CP007443_1_255
   KEGG R00895, R00896; MetaNetX MNXR96990

8. L-Cysteate:2-oxoglutarate aminotransferase (rxn01757_c0), EC 2.6.1.1, 2.6.1.57, 2.6.1.27
   2-Oxoglutarate + L-Cysteate ⇌ L-Glutamate + 3-Sulfopyruvate  (cytosol)
   Genes: NZ_CP007443_1_206 or NZ_CP007443_1_255
   KEGG R02433; MetaNetX MNXR95161

9. 3-Sulfino-L-alanine:2-oxoglutarate aminotransferase (rxn01906_c0), EC 2.6.1.1, 2.6.1.57, 2.6.1.27
   2-Oxoglutarate + 3-Sulfinoalanine ⇌ L-Glutamate + 3-Sulfinopyruvate  (cytosol)
   Genes: NZ_CP007443_1_206 or NZ_CP007443_1_255
   KEGG R02619; MetaNetX MNXR107620

10. 5-Hydroxy-L-tryptophan:2-oxoglutarate aminotransferase (rxn01947_c0), EC 2.6.1.1, 2.6.1.57, 2.6.1.27
   2-Oxoglutarate + 5-Hydroxy-L-tryptophan ⇌ L-Glutamate + 5-Hydroxyindolepyruvate  (cytosol)
   Genes: NZ_CP007443_1_206 or NZ_CP007443_1_255
   MetaNetX MNXR107675

11. L-erythro-4-Hydroxyglutamate:2-oxoglutarate aminotransferase (rxn15507_c0), EC 2.6.1.1, 2.6.1.57, 2.6.1.27
   2-Oxoglutarate + (2S,4R)-2-amino-4-hydroxypentanedioate ⇌ L-Glutamate + (2R)-2-hydroxy-4-oxopentanedioate  (cytosol)
   Genes: NZ_CP007443_1_206 or NZ_CP007443_1_255

12. L-arogenate:2-oxoglutarate aminotransferase (rxn01270_c0), EC 2.6.1.1, 2.6.1.57, 2.6.1.27
   Oxaloacetate + Pretyrosine ⇌ L-Aspartate + Prephenate  (cytosol)
   Genes: NZ_CP007443_1_206 or NZ_CP007443_1_255
   KEGG R01731; MetaNetX MNXR107146

Genes: NZ_CP007443_1_206, NZ_CP007443_1_255